metacyc:glycolysis V (Pyrococcus) in Escherichia coli K-12
Subsystem of Escherichia coli str. K-12 substr. MG1655 merged with RP_model_1_1 (brsynth/rptools), a genome-scale metabolic model of Escherichia coli K-12. It holds 4 reactions and 7 genes.
The model file names no subsystems; reactions are grouped by the subsystem or pathway that their identifiers have in BiGG, VMH, KEGG or MetaCyc, so a group may be only a fragment of its pathway.

1. R435A649E, EC 5.4.2.11, 5.4.2.12
   3-phospho-D-glycerate ⇌ 2-phospho-D-glycerate  (cytoplasm)
   Genes: GPMA_ECOLI or GPMB_ECOLI or GPMI_ECOLI
   Rhea 15901, 15902; KEGG R01518; MetaNetX MNXR102547

2. RD3DAA704, EC 4.2.1.11
   2-phospho-D-glycerate ⇌ H2O + phosphoenolpyruvate  (cytoplasm)
   Genes: ENO_ECOLI
   Rhea 10164, 10165; KEGG R00658; MetaNetX MNXR97932

3. RC978DBA, EC 2.7.1.40
   H(+) + ADP + phosphoenolpyruvate → pyruvate + ATP  (cytoplasm)
   Genes: KPYK1_ECOLI or KPYK2_ECOLI
   Rhea 18157, 18158; KEGG R00200; MetaNetX MNXR103371

4. R9FED80B1, EC 5.3.1.1
   D-glyceraldehyde 3-phosphate ⇌ dihydroxyacetone phosphate  (cytoplasm)
   Genes: TPIS_ECOLI
   Rhea 18585, 18586; KEGG R01015; MetaNetX MNXR104918